One subsystem of 585531.7 (emmamglass/ProbioticsAndWomensHealth), a genome-scale metabolic model of Aeromicrobium marinum DSM 15272: 15 reactions and 20 genes.
The model file names no subsystems; reactions are grouped by the subsystem or pathway that their identifiers have in BiGG, VMH, KEGG or MetaCyc, so a group may be only a fragment of its pathway.
Identifiers like aez:C3E78_08255 are KEGG genes, often of other species, which seem to stand in for this genome's matching genes.

1. 6-phosphoglucose dehydrogenase, EC 1.1.1.49
   NADP + beta-D-Glucose 6-phosphate <-> 6-phospho-D-glucono-1-5-lactone + NADPH + H+  (cytosol)
   Genes: aez:C3E78_08255 or aeb:C6I20_01920

2. 6-Phosphogluconolactonase, EC 3.1.1.31
   H2O + 6-phospho-D-glucono-1-5-lactone <-> 6-Phospho-D-gluconate + H+  (cytosol)
   Genes: aer:AERYTH_09405

3. Phosphogluconate Dehydrogenase (Decarboxylating), EC 1.1.1.351, 1.1.1.44
   NADP + 6-Phospho-D-gluconate <-> NADPH + CO2 + D-Ribulose5-phosphate  (cytosol)
   Genes: mkr:MKOR_00050 or aez:C3E78_00015 or snu:SPNA45_01674

4. Erythrose-4-Phosphate Epimerase, EC 5.1.3.1
   D-Ribulose5-phosphate <-> D-Xylulose5-phosphate  (cytosol)
   Genes: aef:GEV26_10075

5. Transketolase, EC 2.2.1.1
   D-Xylulose5-phosphate + alpha-D-Ribose 5-phosphate <-> Sedoheptulose7-phosphate + Glyceraldehyde3-phosphate  (cytosol)
   Genes: aer:AERYTH_09380

6. 2-Deoxy-D-Ribose-5-Phosphate Acetaldehyde-Lyase (D-Glyceraldehyde-3-Phosphate-Forming), EC 4.1.2.4
   deoxyribose-5-phosphate <-> Acetaldehyde + Glyceraldehyde3-phosphate  (cytosol)
   Genes: aef:GEV26_03350 or tid:Thein_0176

7. D-Fructose 6-phosphate:D-glyceraldehyde-3-phosphate glycolaldehyde transferase, EC 2.2.1.1
   D-Xylulose5-phosphate + D-Erythrose4-phosphate <-> Glyceraldehyde3-phosphate + 6-O-phosphonato-beta-D-fructofuranose  (cytosol)
   Genes: aer:AERYTH_09380

8. Transaldolase, EC 2.2.1.2
   Glyceraldehyde3-phosphate + Sedoheptulose7-phosphate <-> D-fructose-6-phosphate + D-Erythrose4-phosphate  (cytosol)
   Genes: aer:AERYTH_09385

9. 5-phosphoribose isomerase, EC 5.3.1.6
   ribose-5-phosphate <-> D-Ribulose5-phosphate  (cytosol)
   Genes: aez:C3E78_05305

10. Phosphoglucomutase, EC 5.4.2.2, 5.4.2.7
   Ribose 1-phosphate <-> alpha-D-Ribose 5-phosphate  (cytosol)
   Genes: salx:SALLE_v1c03860

11. Ribokinase, EC 2.7.1.15
   D-Ribose + ATP <-> ADP + H+ + ribose-5-phosphate  (cytosol)
   Genes: plat:C6W10_15105 or pao:Pat9b_0005

12. 5-phosphoribose pyrophosphorylase, EC 2.7.6.1
   ATP + ribose-5-phosphate <-> AMP + H+ + PRPP  (cytosol)
   Genes: aef:GEV26_13885 or aer:AERYTH_05545

13. Deoxyribokinase, EC 2.7.1.15
   ADP + H+ + deoxyribose-5-phosphate <-> Thyminose + ATP  (cytosol)
   Genes: plat:C6W10_15105 or pao:Pat9b_0005

14. ATP:(R)-glycerate 2-phosphotransferase, EC 2.7.1.-, 2.7.1.165, 2.7.1.31
   ATP + Glycerate <-> ADP + H+ + 2-Phospho-D-glycerate  (cytosol)
   Genes: aef:GEV26_06675 or caer:CSV91_07250

15. D-glucose:ubiquinone oxidoreductase, EC 1.1.5.2
   Q + ALPHA-D-GLUCOSE <-> Gluconolactone + QH2  (cytosol)
   Genes: tth:TT_C0202

Subsystem: Pentose phosphate pathway